AGORA2 Enterococcus faecium E2620: Fatty acid synthesis
Organism: Enterococcus faecium E2620
101 reactions and 7 genes.

- 2-methylpropionyl-ACP,isobutyryl-ACP + H+ + Malonyl-[acyl-carrier protein] → 4-methyl-3-oxo-pentanoyl-ACP + acyl carrier protein + CO2 in the cytosol. 2-methylpropionyl-ACPmalonyl-[acyl-carrier-protein] C-acyltransferase (decarboxylating) (EC 2.3.1.41), encoded by OKI_RS08855 and OKI_RS08835. MetaNetX MNXR47568.
- 4-methyl-3-oxo-pentanoyl-ACP + H+ + NADPH ⇌ 4-methyl-3-hydroxy-pentanoyl-ACP + NADP+ in the cytosol. 4-methyl-3-oxo-pentanoyl-ACPNADP+ oxidoreductase (EC 1.1.1.100), encoded by OKI_RS08850 or OKI_RS16855. MetaNetX MNXR27684.
- 3-methylbutanoyl-ACP,isovaleryl-ACP + H+ + Malonyl-[acyl-carrier protein] → 5-methyl-3-oxo-hexanoyl-ACP + acyl carrier protein + CO2 in the cytosol. 3-methylbutanoyl-ACPmalonyl-[acyl-carrier-protein] C-acyltransferase (decarboxylating) (EC 2.3.1.41), encoded by OKI_RS08835 and OKI_RS08855. MetaNetX MNXR47561.
- 5-methyl-3-oxo-hexanoyl-ACP + H+ + NADPH ⇌ 5-methyl-3-hydroxy-hexanoyl-ACP + NADP+ in the cytosol. 5-methyl-3-oxo-hexanoyl-ACPNADP+ oxidoreductase (EC 1.1.1.100), encoded by OKI_RS16855 or OKI_RS08850. MetaNetX MNXR27659.
- 5-methyl-3-hydroxy-hexanoyl-ACP → 5-methyl-trans-hex-2-enoyl-ACP + H2O in the cytosol. 5-methyl-3-hydroxy-hexanoyl-ACP hydro-lyase (EC 4.2.1.59), no gene assigned. MetaNetX MNXR27660.
- 5-methyl-trans-hex-2-enoyl-ACP + H+ + NADH → 5-methyl-hexanoyl-ACP + NAD+ in the cytosol. 5-methyl-trans-hex-2-enoyl-ACPNAD+ oxidoreductase (A-specific) (EC 1.3.1.9), encoded by OKI_RS10355. MetaNetX MNXR27713.
- 5-methyl-hexanoyl-ACP + H+ + Malonyl-[acyl-carrier protein] → 7-methyl-3-oxo-octanoyl-ACP + acyl carrier protein + CO2 in the cytosol. 5-methyl-hexanoyl-ACPmalonyl-[acyl-carrier-protein] C-acyltransferase (decarboxylating) (EC 2.3.1.41), encoded by OKI_RS08855 and OKI_RS08835. MetaNetX MNXR47562.
- 7-methyl-3-oxo-octanoyl-ACP + H+ + NADPH ⇌ 7-methyl-3-hydroxy-octanoyl-ACP + NADP+ in the cytosol. 7-methyl-3-oxo-octanoyl-ACPNADP+ oxidoreductase (EC 1.1.1.100), encoded by OKI_RS08850 or OKI_RS16855. MetaNetX MNXR27663.
- 7-methyl-3-hydroxy-octanoyl-ACP → 7-methyl-trans-oct-2-enoyl-ACP + H2O in the cytosol. 7-methyl-3-hydroxy-octanoyl-ACP hydro-lyase (EC 4.2.1.59), no gene assigned. MetaNetX MNXR27664.
- 7-methyl-trans-oct-2-enoyl-ACP + H+ + NADH → 7-methyl-octanoyl-ACP + NAD+ in the cytosol. 7-methyl-trans-oct-2-enoyl-ACPNAD+ oxidoreductase (A-specific) (EC 1.3.1.9), encoded by OKI_RS10355. MetaNetX MNXR27714.
- 7-methyl-octanoyl-ACP + H+ + Malonyl-[acyl-carrier protein] → 9-methyl-3-oxo-decanoyl-ACP + acyl carrier protein + CO2 in the cytosol. 7-methyl-octanoyl-ACPmalonyl-[acyl-carrier-protein] C-acyltransferase (decarboxylating) (EC 2.3.1.41), encoded by OKI_RS08855 and OKI_RS08835. MetaNetX MNXR47563.
- 9-methyl-3-oxo-decanoyl-ACP + H+ + NADPH ⇌ 9-methyl-3-hydroxy-decanoyl-ACP + NADP+ in the cytosol. 9-methyl-3-oxo-decanoyl-ACPNADP+ oxidoreductase (EC 1.1.1.100), encoded by OKI_RS08850 or OKI_RS16855. MetaNetX MNXR27667.
- 9-methyl-3-hydroxy-decanoyl-ACP → 9-methyl-trans-dec-2-enoyl-ACP + H2O in the cytosol. 9-methyl-3-hydroxy-decanoyl-ACP hydro-lyase (EC 4.2.1.59), no gene assigned. MetaNetX MNXR27668.
- 9-methyl-trans-dec-2-enoyl-ACP + H+ + NADH → 9-methyl-decanoyl-ACP + NAD+ in the cytosol. 9-methyl-trans-dec-2-enoyl-ACPNAD+ oxidoreductase (A-specific) (EC 1.3.1.9), encoded by OKI_RS10355. MetaNetX MNXR27715.
- 9-methyl-decanoyl-ACP + H+ + Malonyl-[acyl-carrier protein] → 11-methyl-3-oxo-dodecanoyl-ACP + acyl carrier protein + CO2 in the cytosol. 9-methyl-decanoyl-ACPmalonyl-[acyl-carrier-protein] C-acyltransferase (decarboxylating) (EC 2.3.1.41), encoded by OKI_RS08835 and OKI_RS08855. MetaNetX MNXR47564.
- 11-methyl-3-oxo-dodecanoyl-ACP + H+ + NADPH ⇌ 11-methyl-3-hydroxy-dodecanoyl-ACP + NADP+ in the cytosol. 11-methyl-3-oxo-dodecanoyl-ACPNADP+ oxidoreductase (EC 1.1.1.100), encoded by OKI_RS08850 or OKI_RS16855. MetaNetX MNXR27671.
- 11-methyl-3-hydroxy-dodecanoyl-ACP → 11-methyl-trans-dodec-2-enoyl-ACP + H2O in the cytosol. 11-methyl-3-hydroxy-dodecanoyl-ACP hydro-lyase (EC 4.2.1.59), no gene assigned. MetaNetX MNXR27672.
- 11-methyl-trans-dodec-2-enoyl-ACP + H+ + NADH → 11-methyl-dodecanoyl-ACP + NAD+ in the cytosol. 11-methyl-trans-dodec-2-enoyl-ACPNAD+ oxidoreductase (A-specific) (EC 1.3.1.9), encoded by OKI_RS10355. MetaNetX MNXR27716.
- 11-methyl-dodecanoyl-ACP + H+ + Malonyl-[acyl-carrier protein] → 13-methyl-3-oxo-tetra-decanoyl-ACP + acyl carrier protein + CO2 in the cytosol. 11-methyl-dodecanoyl-ACPmalonyl-[acyl-carrier-protein] C-acyltransferase (decarboxylating) (EC 2.3.1.41), encoded by OKI_RS08835 and OKI_RS08855. MetaNetX MNXR47565.
- 13-methyl-3-oxo-tetra-decanoyl-ACP + H+ + NADPH ⇌ 13-methyl-3-hydroxy-tetra-decanoyl-ACP + NADP+ in the cytosol. 13-methyl-3-oxo-tetra-decanoyl-ACPNADP+ oxidoreductase (EC 1.1.1.100), encoded by OKI_RS08850 or OKI_RS16855. MetaNetX MNXR27675.
- 13-methyl-3-hydroxy-tetra-decanoyl-ACP → 13-methyl-trans-tetra-dec-2-enoyl-ACP + H2O in the cytosol. 13-methyl-3-hydroxy-tetra-decanoyl-ACP hydro-lyase (EC 4.2.1.59), no gene assigned. MetaNetX MNXR27676.
- 13-methyl-trans-tetra-dec-2-enoyl-ACP + H+ + NADH → 13-methyl-tetra-decanoyl-ACP + NAD+ in the cytosol. 13-methyl-trans-tetra-dec-2-enoyl-ACPNAD+ oxidoreductase (A-specific) (EC 1.3.1.9), encoded by OKI_RS10355. MetaNetX MNXR27717.
- 13-methyl-tetra-decanoyl-ACP + H+ + Malonyl-[acyl-carrier protein] → 15-methyl-3-oxo-hexa-decanoyl-ACP + acyl carrier protein + CO2 in the cytosol. 13-methyl-tetra-decanoyl-ACPmalonyl-[acyl-carrier-protein] C-acyltransferase (decarboxylating) (EC 2.3.1.41), encoded by OKI_RS08855 and OKI_RS08835. MetaNetX MNXR47566.
- 15-methyl-3-oxo-hexa-decanoyl-ACP + H+ + NADPH ⇌ 15-methyl-3-hydroxy-hexa-decanoyl-ACP + NADP+ in the cytosol. 15-methyl-3-oxo-hexa-decanoyl-ACPNADP+ oxidoreductase (EC 1.1.1.100), encoded by OKI_RS08850 or OKI_RS16855. MetaNetX MNXR27679.
- 15-methyl-3-hydroxy-hexa-decanoyl-ACP → 15-methyl-trans-hexa-dec-2-enoyl-ACP + H2O in the cytosol. 15-methyl-3-hydroxy-hexa-decanoyl-ACP hydro-lyase (EC 4.2.1.59), no gene assigned. MetaNetX MNXR27680.
- 15-methyl-trans-hexa-dec-2-enoyl-ACP + H+ + NADH → 15-methyl-hexa-decanoyl-ACP + NAD+ in the cytosol. 15-methyl-trans-hexa-dec-2-enoyl-ACPNAD+ oxidoreductase (A-specific) (EC 1.3.1.9), encoded by OKI_RS10355. MetaNetX MNXR27718.
- 2-methylbutanoyl-ACP,2-methylbutyryl-ACP + H+ + Malonyl-[acyl-carrier protein] → 4-methyl-3-oxo-hexanoyl-ACP + acyl carrier protein + CO2 in the cytosol. 4-methyl-3-oxo-hexanoyl-ACPmalonyl-[acyl-carrier-protein] C-acyltransferase (decarboxylating) (EC 2.3.1.41), encoded by OKI_RS08855 and OKI_RS08835. MetaNetX MNXR47554.
- 4-methyl-3-oxo-hexanoyl-ACP + H+ + NADPH ⇌ 4-methyl-3-hydroxy-hexanoyl-ACP + NADP+ in the cytosol. 4-methyl-3-oxo-hexanoyl-ACPNADP+ oxidoreductase (EC 1.1.1.100), encoded by OKI_RS16855 or OKI_RS08850. MetaNetX MNXR27634.
- 4-methyl-3-hydroxy-hexanoyl-ACP → 4-methyl-trans-hex-2-enoyl-ACP + H2O in the cytosol. 4-methyl-3-hydroxy-hexanoyl-ACP hydro-lyase (EC 4.2.1.59), no gene assigned. MetaNetX MNXR27635.
- 4-methyl-trans-hex-2-enoyl-ACP + H+ + NADH → 4-methyl-hexanoyl-ACP + NAD+ in the cytosol. 4-methyl-trans-hex-2-enoyl-ACPNAD+ oxidoreductase (A-specific) (EC 1.3.1.9), encoded by OKI_RS10355. MetaNetX MNXR27707.
- 4-methyl-hexanoyl-ACP + H+ + Malonyl-[acyl-carrier protein] → 6-methyl-3-oxo-octanoyl-ACP + acyl carrier protein + CO2 in the cytosol. 4-methyl-hexanoyl-ACPmalonyl-[acyl-carrier-protein] C-acyltransferase (decarboxylating) (EC 2.3.1.41), encoded by OKI_RS08835 and OKI_RS08855. MetaNetX MNXR47555.
- 6-methyl-3-oxo-octanoyl-ACP + H+ + NADPH ⇌ 6-methyl-3-hydroxy-octanoyl-ACP + NADP+ in the cytosol. 6-methyl-3-oxo-octanoyl-ACPNADP+ oxidoreductase (EC 1.1.1.100), encoded by OKI_RS16855 or OKI_RS08850. MetaNetX MNXR27638.
- 6-methyl-3-hydroxy-octanoyl-ACP → 6-methyl-trans-oct-2-enoyl-ACP + H2O in the cytosol. 6-methyl-3-hydroxy-octanoyl-ACP hydro-lyase (EC 4.2.1.59), no gene assigned. MetaNetX MNXR27639.
- 6-methyl-trans-oct-2-enoyl-ACP + H+ + NADH → 6-methyl-octanoyl-ACP + NAD+ in the cytosol. 6-methyl-trans-oct-2-enoyl-ACPNAD+ oxidoreductase (A-specific) (EC 1.3.1.9), encoded by OKI_RS10355. MetaNetX MNXR27708.
- 6-methyl-octanoyl-ACP + H+ + Malonyl-[acyl-carrier protein] → 8-methyl-3-oxo-decanoyl-ACP + acyl carrier protein + CO2 in the cytosol. 6-methyl-octanoyl-ACPmalonyl-[acyl-carrier-protein] C-acyltransferase (decarboxylating) (EC 2.3.1.41), encoded by OKI_RS08855 and OKI_RS08835. MetaNetX MNXR47556.
- 8-methyl-3-oxo-decanoyl-ACP + H+ + NADPH ⇌ 8-methyl-3-hydroxy-decanoyl-ACP + NADP+ in the cytosol. 8-methyl-3-oxo-decanoyl-ACPNADP+ oxidoreductase (EC 1.1.1.100), encoded by OKI_RS08850 or OKI_RS16855. MetaNetX MNXR27642.
- 8-methyl-3-hydroxy-decanoyl-ACP → 8-methyl-trans-dec-2-enoyl-ACP + H2O in the cytosol. 8-methyl-3-hydroxy-decanoyl-ACP hydro-lyase (EC 4.2.1.59), no gene assigned. MetaNetX MNXR27643.
- 8-methyl-trans-dec-2-enoyl-ACP + H+ + NADH → 8-methyl-decanoyl-ACP + NAD+ in the cytosol. 8-methyl-trans-dec-2-enoyl-ACPNAD+ oxidoreductase (A-specific) (EC 1.3.1.9), encoded by OKI_RS10355. MetaNetX MNXR27709.
- 8-methyl-decanoyl-ACP + H+ + Malonyl-[acyl-carrier protein] → 10-methyl-3-oxo-dodecanoyl-ACP + acyl carrier protein + CO2 in the cytosol. 8-methyl-decanoyl-ACPmalonyl-[acyl-carrier-protein] C-acyltransferase (decarboxylating) (EC 2.3.1.41), encoded by OKI_RS08855 and OKI_RS08835. MetaNetX MNXR47557.
- 10-methyl-3-oxo-dodecanoyl-ACP + H+ + NADPH ⇌ 10-methyl-3-hydroxy-dodecanoyl-ACP + NADP+ in the cytosol. 10-methyl-3-oxo-dodecanoyl-ACPNADP+ oxidoreductase (EC 1.1.1.100), encoded by OKI_RS08850 or OKI_RS16855. MetaNetX MNXR27646.
- 10-methyl-3-hydroxy-dodecanoyl-ACP → 10-methyl-trans-dodec-2-enoyl-ACP + H2O in the cytosol. 10-methyl-3-hydroxy-dodecanoyl-ACP hydro-lyase (EC 4.2.1.59), no gene assigned. MetaNetX MNXR27647.
- 10-methyl-trans-dodec-2-enoyl-ACP + H+ + NADH → 10-methyl-dodecanoyl-ACP + NAD+ in the cytosol. 10-methyl-trans-dodec-2-enoyl-ACPNAD+ oxidoreductase (A-specific) (EC 1.3.1.9), encoded by OKI_RS10355. MetaNetX MNXR27710.
- 10-methyl-dodecanoyl-ACP + H+ + Malonyl-[acyl-carrier protein] → 12-methyl-3-oxo-tetra-decanoyl-ACP + acyl carrier protein + CO2 in the cytosol. 10-methyl-dodecanoyl-ACPmalonyl-[acyl-carrier-protein] C-acyltransferase (decarboxylating) (EC 2.3.1.41), encoded by OKI_RS08835 and OKI_RS08855. MetaNetX MNXR47558.
- 12-methyl-3-oxo-tetra-decanoyl-ACP + H+ + NADPH ⇌ 12-methyl-3-hydroxy-tetra-decanoyl-ACP + NADP+ in the cytosol. 12-methyl-3-oxo-tetra-decanoyl-ACPNADP+ oxidoreductase (EC 1.1.1.100), encoded by OKI_RS08850 or OKI_RS16855. MetaNetX MNXR27650.
- 12-methyl-3-hydroxy-tetra-decanoyl-ACP → 12-methyl-trans-tetra-dec-2-enoyl-ACP + H2O in the cytosol. 12-methyl-3-hydroxy-tetra-decanoyl-ACP hydro-lyase (EC 4.2.1.59), no gene assigned. MetaNetX MNXR27651.
- 12-methyl-trans-tetra-dec-2-enoyl-ACP + H+ + NADH → 12-methyl-tetra-decanoyl-ACP + NAD+ in the cytosol. 12-methyl-trans-tetra-dec-2-enoyl-ACPNAD+ oxidoreductase (A-specific) (EC 1.3.1.9), encoded by OKI_RS10355. MetaNetX MNXR27711.
- 12-methyl-tetra-decanoyl-ACP + H+ + Malonyl-[acyl-carrier protein] → 14-methyl-3-oxo-hexa-decanoyl-ACP + acyl carrier protein + CO2 in the cytosol. 12-methyl-tetra-decanoyl-ACPmalonyl-[acyl-carrier-protein] C-acyltransferase (decarboxylating) (EC 2.3.1.41), encoded by OKI_RS08835 and OKI_RS08855. MetaNetX MNXR47559.
- 14-methyl-3-oxo-hexa-decanoyl-ACP + H+ + NADPH ⇌ 14-methyl-3-hydroxy-hexa-decanoyl-ACP + NADP+ in the cytosol. 14-methyl-3-oxo-hexa-decanoyl-ACPNADP+ oxidoreductase (EC 1.1.1.100), encoded by OKI_RS16855 or OKI_RS08850. MetaNetX MNXR27654.
- 14-methyl-3-hydroxy-hexa-decanoyl-ACP → 14-methyl-trans-hexa-dec-2-enoyl-ACP + H2O in the cytosol. 14-methyl-3-hydroxy-hexa-decanoyl-ACP hydro-lyase (EC 4.2.1.59), no gene assigned. MetaNetX MNXR27655.
- 14-methyl-trans-hexa-dec-2-enoyl-ACP + H+ + NADH → 14-methyl-hexa-decanoyl-ACP + NAD+ in the cytosol. 14-methyl-trans-hexa-dec-2-enoyl-ACPNAD+ oxidoreductase (A-specific) (EC 1.3.1.9), encoded by OKI_RS10355. MetaNetX MNXR27712.
- H+ + NADH + trans-Dec-2-enoyl-[acyl-carrier protein] → Decanoyl-ACP (n-C10:0ACP) + NAD+ in the cytosol. enoyl-[acyl-carrier-protein] reductase (NADH) (n-C10:0) (EC 1.3.1.9), encoded by OKI_RS10355. MetaNetX MNXR68768.
- Decanoyl-ACP (n-C10:0ACP) + H+ + Malonyl-[acyl-carrier protein] → 3-Oxododecanoyl-[acyl-carrier protein] + acyl carrier protein + CO2 in the cytosol. 3-oxoacyl-[acyl-carrier-protein] synthase (n-C12:0) (EC 2.3.1.41), encoded by OKI_RS08855 and OKI_RS08835. MetaNetX MNXR81381.
- 3-Oxododecanoyl-[acyl-carrier protein] + H+ + NADPH ⇌ (R)-3-Hydroxydodecanoyl-[acyl-carrier protein] + NADP+ in the cytosol. 3-oxoacyl-[acyl-carrier-protein] reductase (n-C12:0) (EC 1.1.1.100), encoded by OKI_RS08850 or OKI_RS16855. MetaNetX MNXR68184.
- 10-methyl-trans-undec-2-enoyl-ACP + H+ + NADH → 10-methyl-undecanoyl-ACP + NAD+ in the cytosol. 10-methyl-trans-undec-2-enoyl-ACPNAD+ oxidoreductase (A-specific) (EC 1.3.1.9), encoded by OKI_RS10355. MetaNetX MNXR27722.
- 10-methyl-undecanoyl-ACP + H+ + Malonyl-[acyl-carrier protein] → 12-methyl-3-oxo-tridecanoyl-ACP + acyl carrier protein + CO2 in the cytosol. 10-methyl-undecanoyl-ACPmalonyl-[acyl-carrier-protein] C-acyltransferase (decarboxylating) (EC 2.3.1.41), encoded by OKI_RS08855 and OKI_RS08835. MetaNetX MNXR47572.
- 12-methyl-3-oxo-tridecanoyl-ACP + H+ + NADPH ⇌ 12-methyl-3-hydroxy-tridecanoyl-ACP + NADP+ in the cytosol. 12-methyl-3-oxo-tridecanoyl-ACPNADP+ oxidoreductase (EC 1.1.1.100), encoded by OKI_RS08850 or OKI_RS16855. MetaNetX MNXR27700.
- H+ + NADH + trans-Dodec-2-enoyl-[acyl-carrier protein] → Dodecanoyl-ACP (n-C12:0ACP) + NAD+ in the cytosol. enoyl-[acyl-carrier-protein] reductase (NADH) (n-C12:0) (EC 1.3.1.9), encoded by OKI_RS10355. MetaNetX MNXR68770.
- Dodecanoyl-ACP (n-C12:0ACP) + H+ + Malonyl-[acyl-carrier protein] → 3-Oxotetradecanoyl-[acyl-carrier protein] + acyl carrier protein + CO2 in the cytosol. 3-oxoacyl-[acyl-carrier-protein] synthase (n-C14:0) (EC 2.3.1.41), encoded by OKI_RS08835 and OKI_RS08855. MetaNetX MNXR81382.
- 3-Oxotetradecanoyl-[acyl-carrier protein] + H+ + NADPH ⇌ (R)-3-Hydroxytetradecanoyl-[acyl-carrier protein] + NADP+ in the cytosol. 3-oxoacyl-[acyl-carrier-protein] reductase (n-C14:0) (EC 1.1.1.100), encoded by OKI_RS16855 or OKI_RS08850. MetaNetX MNXR68185.
- 12-methyl-trans-tridec-2-enoyl-ACP + H+ + NADH → 12-methyl-tridecanoyl-ACP + NAD+ in the cytosol. 12-methyl-trans-tridec-2-enoyl-ACPNAD+ oxidoreductase (A-specific) (EC 1.3.1.9), encoded by OKI_RS10355. MetaNetX MNXR27723.
- 12-methyl-tridecanoyl-ACP + H+ + Malonyl-[acyl-carrier protein] → 14-methyl-3-oxo-pentadecanoyl-ACP + acyl carrier protein + CO2 in the cytosol. 12-methyl-tridecanoyl-ACPmalonyl-[acyl-carrier-protein] C-acyltransferase (decarboxylating) (EC 2.3.1.41), encoded by OKI_RS08855 and OKI_RS08835. MetaNetX MNXR47573.
- 14-methyl-3-oxo-pentadecanoyl-ACP + H+ + NADPH ⇌ 14-methyl-3-hydroxy-pentadecanoyl-ACP + NADP+ in the cytosol. 14-methyl-3-oxo-pentadecanoyl-ACPNADP+ oxidoreductase (EC 1.1.1.100), encoded by OKI_RS08850 or OKI_RS16855. MetaNetX MNXR27704.
- H+ + NADH + trans-Tetradec-2-enoyl-[acyl-carrier protein] → Myristoyl-ACP (n-C14:0ACP) + NAD+ in the cytosol. enoyl-[acyl-carrier-protein] reductase (NADH) (n-C14:0) (EC 1.3.1.9), encoded by OKI_RS10355. MetaNetX MNXR68773.
- H+ + Malonyl-[acyl-carrier protein] + Myristoyl-ACP (n-C14:0ACP) → 3-Oxohexadecanoyl-[acyl-carrier protein] + acyl carrier protein + CO2 in the cytosol. 3-oxoacyl-[acyl-carrier-protein] synthase (n-C16:0) (EC 2.3.1.41), encoded by OKI_RS08835 and OKI_RS08855. MetaNetX MNXR81383.
- 3-Oxohexadecanoyl-[acyl-carrier protein] + H+ + NADPH ⇌ R-3-hydroxypalmitoyl-[acyl-carrier protein] + NADP+ in the cytosol. 3-oxoacyl-[acyl-carrier-protein] reductase (n-C16:0) (EC 1.1.1.100), encoded by OKI_RS08850 or OKI_RS16855. MetaNetX MNXR68186.
- 14-methyl-trans-pentadec-2-enoyl-ACP + H+ + NADH → 14-methyl-pentadecanoyl-ACP + NAD+ in the cytosol. 14-methyl-trans-pentadec-2-enoyl-ACPNAD+ oxidoreductase (A-specific) (EC 1.3.1.9), encoded by OKI_RS10355. MetaNetX MNXR27724.
- H+ + NADH + trans-Hexadec-2-enoyl-[acyl-carrier protein] → NAD+ + Palmitoyl-ACP (n-C16:0ACP) in the cytosol. enoyl-[acyl-carrier-protein] reductase (NADH) (n-C16:0) (EC 1.3.1.9), encoded by OKI_RS10355. MetaNetX MNXR74372.
- H+ + Malonyl-[acyl-carrier protein] + Palmitoyl-ACP (n-C16:0ACP) → 3-Oxooctadecanoyl-[acyl-carrier protein] + acyl carrier protein + CO2 in the cytosol. 3-oxoacyl-[acyl-carrier-protein] synthase (n-C18:0) (EC 2.3.1.41), encoded by OKI_RS08835 and OKI_RS08855. MetaNetX MNXR79893.
- 3-Oxooctadecanoyl-[acyl-carrier protein] + H+ + NADPH ⇌ (R)-3-Hydroxyoctadecanoyl-[acyl-carrier protein] + NADP+ in the cytosol. 3-oxoacyl-[acyl-carrier-protein] reductase (n-C18:0) (EC 1.1.1.100), encoded by OKI_RS08850 or OKI_RS16855. MetaNetX MNXR27735.
- H+ + NADH + trans-octadec-2-enoyl-[acyl-carrier protein] → NAD+ + Octadecanoyl-ACP (n-C18:0ACP) in the cytosol. enoyl-[acyl-carrier-protein] reductase (NADH) (n-C18:0) (EC 1.3.1.9), encoded by OKI_RS10355. MetaNetX MNXR27738.
- But-2-enoyl-[acyl-carrier protein] + H+ + NADH → Butyryl-ACP (n-C4:0ACP) + NAD+ in the cytosol. enoyl-[acyl-carrier-protein] reductase (NADH) (n-C4:0) (EC 1.3.1.9), encoded by OKI_RS10355.
- Butyryl-ACP (n-C4:0ACP) + H+ + Malonyl-[acyl-carrier protein] → 3-Oxohexanoyl-[acyl-carrier protein] + acyl carrier protein + CO2 in the cytosol. 3-oxoacyl-[acyl-carrier-protein] synthase (n-C6:0) (EC 2.3.1.41), encoded by OKI_RS08835 and OKI_RS08855. MetaNetX MNXR81385.
- 3-Oxohexanoyl-[acyl-carrier protein] + H+ + NADPH ⇌ (R)-3-Hydroxyhexanoyl-[acyl-carrier protein] + NADP+ in the cytosol. 3-oxoacyl-[acyl-carrier-protein] reductase (n-C6:0) (EC 1.1.1.100), encoded by OKI_RS08850 or OKI_RS16855. MetaNetX MNXR68190.
- 4-methyl-trans-pent-2-enoyl-ACP + H+ + NADH → 4-methyl-pentanoyl-ACP + NAD+ in the cytosol. 4-methyl-trans-pent-2-enoyl-ACPNAD+ oxidoreductase (A-specific) (EC 1.3.1.9), encoded by OKI_RS10355. MetaNetX MNXR27719.
- 4-methyl-pentanoyl-ACP + H+ + Malonyl-[acyl-carrier protein] → 6-methyl-3-oxo-heptanoyl-ACP + acyl carrier protein + CO2 in the cytosol. 4-methyl-pentanoyl-ACPmalonyl-[acyl-carrier-protein] C-acyltransferase (decarboxylating) (EC 2.3.1.41), encoded by OKI_RS08835 and OKI_RS08855. MetaNetX MNXR47569.
- 6-methyl-3-oxo-heptanoyl-ACP + H+ + NADPH ⇌ 6-methyl-3-hydroxy-heptanoyl-ACP + NADP+ in the cytosol. 6-methyl-3-oxo-heptanoyl-ACPNADP+ oxidoreductase (EC 1.1.1.100), encoded by OKI_RS08850 or OKI_RS16855. MetaNetX MNXR27688.
- H+ + NADH + trans-Hex-2-enoyl-[acyl-carrier protein] → Hexanoyl-ACP (n-C6:0ACP) + NAD+ in the cytosol. enoyl-[acyl-carrier-protein] reductase (NADH) (n-C6:0) (EC 1.3.1.9), encoded by OKI_RS10355. MetaNetX MNXR68780.
- H+ + Hexanoyl-ACP (n-C6:0ACP) + Malonyl-[acyl-carrier protein] → 3-Oxooctanoyl-[acyl-carrier protein] + acyl carrier protein + CO2 in the cytosol. 3-oxoacyl-[acyl-carrier-protein] synthase (n-C8:0) (EC 2.3.1.41), encoded by OKI_RS08855 and OKI_RS08835. MetaNetX MNXR81386.
- 3-Oxooctanoyl-[acyl-carrier protein] + H+ + NADPH ⇌ (R)-3-Hydroxyoctanoyl-[acyl-carrier protein] + NADP+ in the cytosol. 3-oxoacyl-[acyl-carrier-protein] reductase (n-C8:0) (EC 1.1.1.100), encoded by OKI_RS08850 or OKI_RS16855. MetaNetX MNXR68191.
- 6-methyl-trans-hept-2-enoyl-ACP + H+ + NADH → 6-methyl-heptanoyl-ACP + NAD+ in the cytosol. 6-methyl-trans-hept-2-enoyl-ACPNAD+ oxidoreductase (A-specific) (EC 1.3.1.9), encoded by OKI_RS10355. MetaNetX MNXR27720.
- 6-methyl-heptanoyl-ACP + H+ + Malonyl-[acyl-carrier protein] → 8-methyl-3-oxo-nonanoyl-ACP + acyl carrier protein + CO2 in the cytosol. 6-methyl-heptanoyl-ACPmalonyl-[acyl-carrier-protein] C-acyltransferase (decarboxylating) (EC 2.3.1.41), encoded by OKI_RS08835 and OKI_RS08855. MetaNetX MNXR47570.
- 8-methyl-3-oxo-nonanoyl-ACP + H+ + NADPH ⇌ 8-methyl-3-hydroxy-nonanoyl-ACP + NADP+ in the cytosol. 8-methyl-3-oxo-nonanoyl-ACPNADP+ oxidoreductase (EC 1.1.1.100), encoded by OKI_RS16855 or OKI_RS08850. MetaNetX MNXR27692.
- H+ + NADH + trans-Oct-2-enoyl-[acyl-carrier protein] → NAD+ + Octanoyl-ACP (n-C8:0ACP) in the cytosol. enoyl-[acyl-carrier-protein] reductase (NADH) (n-C8:0) (EC 1.3.1.9), encoded by OKI_RS10355. MetaNetX MNXR68782.
- H+ + Malonyl-[acyl-carrier protein] + Octanoyl-ACP (n-C8:0ACP) → 3-Oxodecanoyl-[acyl-carrier protein] + acyl carrier protein + CO2 in the cytosol. 3-oxoacyl-[acyl-carrier-protein] synthase (n-C10:0) (EC 2.3.1.41), encoded by OKI_RS08835 and OKI_RS08855. MetaNetX MNXR81380.
- 3-Oxodecanoyl-[acyl-carrier protein] + H+ + NADPH ⇌ (R)-3-Hydroxydecanoyl-[acyl-carrier protein] + NADP+ in the cytosol. 3-oxoacyl-[acyl-carrier-protein] reductase (n-C10:0) (EC 1.1.1.100), encoded by OKI_RS16855 or OKI_RS08850. MetaNetX MNXR68183.
- 8-methyl-trans-non-2-enoyl-ACP + H+ + NADH → 8-methyl-nonanoyl-ACP + NAD+ in the cytosol. 8-methyl-trans-non-2-enoyl-ACPNAD+ oxidoreductase (A-specific) (EC 1.3.1.9), encoded by OKI_RS10355. MetaNetX MNXR27721.
- 8-methyl-nonanoyl-ACP + H+ + Malonyl-[acyl-carrier protein] → 10-methyl-3-oxo-undecanoyl-ACP + acyl carrier protein + CO2 in the cytosol. 8-methyl-nonanoyl-ACPmalonyl-[acyl-carrier-protein] C-acyltransferase (decarboxylating) (EC 2.3.1.41), encoded by OKI_RS08855 and OKI_RS08835. MetaNetX MNXR47571.
- 10-methyl-3-oxo-undecanoyl-ACP + H+ + NADPH ⇌ 10-methyl-3-hydroxy-undecanoyl-ACP + NADP+ in the cytosol. 10-methyl-3-oxo-undecanoyl-ACPNADP+ oxidoreductase (EC 1.1.1.100), encoded by OKI_RS08850 or OKI_RS16855. MetaNetX MNXR27696.
- ATP + CoA + tetradecanoate (n-C14:0) → AMP + Diphosphate + Tetradecanoyl-CoA (n-C14:0CoA) in the cytosol. Fatty-Acid- Coenzyme A Ligase (Tetradecanoate) (EC 6.2.1.3), encoded by OKI_RS10900 or OKI_RS19825.
- ATP + CoA + Hexadecanoate (n-C16:0) → AMP + Palmitoyl-CoA (n-C16:0CoA) + Diphosphate in the cytosol. C160 Fatty Acid Activation (EC 6.2.1.3), encoded by OKI_RS19825 or OKI_RS10900.
- ATP + CoA + Hexadecenoate (n-C16:1) ⇌ AMP + Hexadecenoyl-CoA (n-C16:1CoA) + Diphosphate in the cytosol. Fatty-Acid- Coenzyme A Ligase (Hexadecenoate), encoded by OKI_RS19825 or OKI_RS10900. MetaNetX MNXR99156.
- ATP + CoA + octadecanoate (n-C18:0) → AMP + Diphosphate + Stearoyl-CoA (n-C18:0CoA) in the cytosol. C180 Fatty Acid Activation (EC 6.2.1.3), encoded by OKI_RS19825 or OKI_RS10900.
- ATP + CoA + octadecenoate (n-C18:1) → AMP + Octadecenoyl-CoA (n-C18:1CoA) + Diphosphate in the cytosol. C181 Fatty Acid Activation (EC 6.2.1.3), encoded by OKI_RS10900 or OKI_RS19825.
- ATP + CoA + Fatty acid (Anteiso-C15:0) ⇌ fa4coa,Anteiso-C15:0 CoA Anteisopentadecanoyl-CoA + AMP + Diphosphate in the cytosol. fatty-acid--CoA ligase (ANTEISO15) (EC 6.2.1.3), encoded by OKI_RS19825 or OKI_RS10900. MetaNetX MNXR27602.
- ATP + CoA + Fatty acid (Anteiso-C17:0) ⇌ fa12coa,Anteiso-C17:0 CoA Anteisoheptadecanoyl-CoA + AMP + Diphosphate in the cytosol. fatty-acid--CoA ligase (ANTEISO17) (EC 6.2.1.3), encoded by OKI_RS19825 or OKI_RS10900. MetaNetX MNXR27605.
- ATP + CoA + Fatty acid (Iso-C14:0) ⇌ AMP + fa1coa,Iso-C14:0 CoA Isotetradecanoyl-CoA + Diphosphate in the cytosol. fatty-acid--CoA ligase (ISO14) (EC 6.2.1.3), encoded by OKI_RS10900 or OKI_RS19825. MetaNetX MNXR27601.
- ATP + CoA + Fatty acid (Iso-C15:0) ⇌ AMP + fa3coa,Iso-C15:0 CoA Isopentadecanoyl-CoA + Diphosphate in the cytosol. fatty-acid--CoA ligase (ISO15) (EC 6.2.1.3), encoded by OKI_RS10900 or OKI_RS19825. MetaNetX MNXR27603.
- ATP + CoA + Fatty acid (iso-C16:0) ⇌ AMP + fa6coa,Iso-C16:0 CoA Isohexadecanoyl-CoA + Diphosphate in the cytosol. fatty-acid--CoA ligase (ISO16) (EC 6.2.1.3), encoded by OKI_RS10900 or OKI_RS19825. MetaNetX MNXR27604.
- ATP + CoA + Fatty acid (Iso-C17:0) ⇌ AMP + fa11coa, Iso-C17:0 CoA Isoheptadecanoyl-CoA + Diphosphate in the cytosol. fatty-acid--CoA ligase (ISO17) (EC 6.2.1.3), encoded by OKI_RS10900 or OKI_RS19825. MetaNetX MNXR27606.
- Acetyl-ACP + H+ + Malonyl-[acyl-carrier protein] → acyl carrier protein + Acetoacetyl-ACP + CO2 in the cytosol. beta-ketoacyl-ACP synthase (EC 2.3.1.41), encoded by OKI_RS08835 and OKI_RS08855. MetaNetX MNXR83172.
- Acetoacetyl-ACP + H+ + NADPH ⇌ (3R)-3-Hydroxyacyl-[acyl-carrier protein] + NADP+ in the cytosol. 3-oxoacyl-[acyl-carrier-protein] reductase (n-C4:0) (EC 1.1.1.100), encoded by OKI_RS08850 or OKI_RS16855. MetaNetX MNXR74285.

Genes: OKI_RS16855, OKI_RS08850, OKI_RS08835, OKI_RS08855, OKI_RS10355, OKI_RS10900, OKI_RS19825